GCA_013393365.1 (dienerlab/2026_strain_course): lipid IVA biosynthesis (Vibrio cholerae serogroup O1 El Tor)
Organism: an organism or community that the file does not name
3 reactions and 3 genes.

- H2O + UDP-3-O-(beta-hydroxymyristoyl)-N-acetylglucosamine ⇌ Acetate + UDP-3-O-(beta-hydroxymyristoyl)-D-glucosamine in the cytosol. UDP-3-O-[(3R)-3-hydroxymyristoyl]-N-acetylglucosamine amidohydrolase (EC 3.5.1.108), encoded by AP022321_1_1268.
- UDP-2,3-bis(3-hydroxytetradecanoyl)glucosamine + Lipid X ⇌ UDP + Lipid A disaccharide in the cytosol. UDP-2,3-bis(3-hydroxytetradecanoyl)glucosamine:2,3-bis-(3-hydroxytetradecanoyl)-alpha-D-glucosaminyl-1-phosphate 2,3-bis(3-hydroxytetradecanoyl)-glucosaminyltransferase (EC 2.4.1.182), encoded by AP022321_1_1264.
- ATP + Lipid A disaccharide → H+ + ADP + Lipid IV(A) in the cytosol. ATP:2,3,2',3'-tetrakis(3-hydroxytetradecanoyl)-D-glucosaminyl-beta-D-1,6-glucosaminyl-alpha-phosphate 4-O'-phosphotransferase (EC 2.7.1.130), encoded by AP022321_1_1261.